One subsystem of blankName (saracardoso/Metabolic_Models), a genome-scale metabolic model of Homo sapiens: 19 reactions and 16 genes.

reaction | equation | compartment | EC | gene rule | PMID
MAR03275 | FAD + linoleoyl-CoA → FADH2 + trans,cis,cis-2,9,12-octadecatrienoyl-CoA | mitochondria | 1.3.8.7, 1.3.8.8, 1.3.8.9, 1.3.99.- | ACADVL or ACADL or ACADM or ACAD9 | 8973539, 10407780, 11356167
MAR03277 | H2O + trans,cis,cis-2,9,12-octadecatrienoyl-CoA → (3S)-3-hydroxylinoleoyl-CoA | mitochondria | 4.2.1.17 | HADHA and EHHADH and ECHS1 | 9920399, 10407780, 7923814, 9568246
MAR03278 | (3S)-3-hydroxylinoleoyl-CoA + NAD+ → 3-oxolinoleoyl-CoA + H+ + NADH | mitochondria | 1.1.1.35, 1.1.1.211 | HSD17B10 and HADHA and HADH | 7846063
MAR03279 | 3-oxolinoleoyl-CoA + CoA → acetyl-CoA + cis,cis-palmito-7,10-dienoyl-CoA | mitochondria | 2.3.1.16, 1.1.1.211 | HADHA and HADHB and ACAA2 | 10407780, 9920399, 7923814, 9568246
MAR03280 | cis,cis-palmito-7,10-dienoyl-CoA + FAD → FADH2 + trans,cis,cis-2,7,10-hexadecatrienoyl-CoA | mitochondria | 1.3.8.7, 1.3.8.8, 1.3.8.9, 1.3.99.- | ACADVL or ACADL or ACADM or ACAD9 | 8973539, 10407780, 11356167
MAR03281 | H2O + trans,cis,cis-2,7,10-hexadecatrienoyl-CoA → (3S)-3-hydroxy-cis,cis-palmito-7,10-dienoyl-CoA | mitochondria | 4.2.1.17 | HADHA and EHHADH and ECHS1 | 9920399, 9568246, 7923814, 10407780, 7775433, 10407780
MAR03282 | (3S)-3-hydroxy-cis,cis-palmito-7,10-dienoyl-CoA + NAD+ → 3-oxo-cis,cis-7,10-hexadecadienoyl-CoA + H+ + NADH | mitochondria | 1.1.1.35, 1.1.1.211 | HSD17B10 and HADHA and HADH | 10407780, 7775433
MAR03283 | 3-oxo-cis,cis-7,10-hexadecadienoyl-CoA + CoA → acetyl-CoA + cis,cis-myristo-5,8-dienoyl-CoA | mitochondria | 2.3.1.16, 1.1.1.211 | HADHA and HADHB and ACAA2 | 10407780, 9568246, 7923814, 9920399, 7775433, 10407780
MAR03284 | cis,cis-myristo-5,8-dienoyl-CoA + FAD → FADH2 + trans-2-cis,cis-5,8-tetradecatrienoyl-CoA | mitochondria | 1.3.8.7, 1.3.8.8, 1.3.8.9, 1.3.99.- | ACADVL or ACADL or ACADM or ACAD9 | 8973539, 10407780, 11356167 Closed in the default model.
MAR03285 | H2O + trans-2-cis,cis-5,8-tetradecatrienoyl-CoA → 3(S)-hydroxy-(5Z,8Z)-tetradecadienoyl-CoA | mitochondria | 4.2.1.17 | HADHA and EHHADH and ECHS1 | -
MAR03286 | 3(S)-hydroxy-(5Z,8Z)-tetradecadienoyl-CoA + NAD+ → 3-oxo-cis,cis-5,8-tetradecadienoyl-CoA + H+ + NADH | mitochondria | 1.1.1.35, 1.1.1.211 | HSD17B10 and HADHA and HADH | -
MAR03287 | 3-oxo-cis,cis-5,8-tetradecadienoyl-CoA + CoA → acetyl-CoA + cis,cis-3,6-dodecadienoyl-CoA | mitochondria | 2.3.1.16, 1.1.1.211 | HADHA and HADHB and ACAA2 | -
MAR03288 | cis,cis-3,6-dodecadienoyl-CoA → trans,cis-lauro-2,6-dienoyl-CoA | mitochondria | 5.3.3.8, 5.3.3.- | ECH1 or ECI1 or ECI2 or EHHADH | 10407780
MAR03290 | H2O + trans,cis-lauro-2,6-dienoyl-CoA → (3S)-3-hydroxydodec-cis-6-enoyl-CoA | mitochondria | 4.2.1.17 | HADHA and EHHADH and ECHS1 | 9920399, 10407780, 7923814, 9568246
MAR03292 | (3S)-3-hydroxydodec-cis-6-enoyl-CoA + NAD+ → 3-oxolaur-6-cis-enoyl-CoA + H+ + NADH | mitochondria | 1.1.1.35, 1.1.1.211 | HSD17B10 and HADHA and HADH | -
MAR03293 | 3-oxolaur-6-cis-enoyl-CoA + CoA → 4-cis-decenoyl-CoA + acetyl-CoA | mitochondria | 2.3.1.16, 1.1.1.211 | HADHA and HADHB and ACAA2 | 7923814, 9920399, 10407780, 9568246
MAR03294 | 4-cis-decenoyl-CoA + FAD → 2-trans-4-cis-decadienoyl-CoA + FADH2 | mitochondria | 1.3.8.7, 1.3.8.8, 1.3.8.9, 1.3.99.- | ACADVL or ACADL or ACADM or ACAD9 | 8973539, 10407780, 11356167 Closed in the default model.
MAR03296 | 2-trans-4-cis-decadienoyl-CoA + H+ + NADH → NAD+ + trans-3-decenoyl-CoA | mitochondria | 1.3.1.34 | DECR1 or DECR2 | 7775433, 11356164 Closed in the default model.
MAR03298 | (2E)-decenoyl-CoA ⇌ trans-3-decenoyl-CoA | mitochondria | 5.3.3.8 | ECI1 or ECI2 | 11356164, 7775433

Genes: ACADVL, ACADL, ACADM, ACAD9, HADHA, EHHADH, ECHS1, HSD17B10, HADH, HADHB, ACAA2, ECH1, ECI1, ECI2, DECR1, DECR2

Subsystem: Beta oxidation of di-unsaturated fatty acids (n-6) (mitochondrial)